Pathway: Carbon fixation pathways in prokaryotes - Neisseria meningitidis 053442 (serogroup C)
KEGG pathway nmn00720
Organism: Neisseria meningitidis 053442 (serogroup C) (Prokaryotes > Bacteria > Betaproteobacteria > Neisseria)
The steps and any description are KEGG's general ones. This genome's genes are matched to them by orthology.
Class: Metabolism > Energy metabolism

Phosphate acetyltransferase-acetate kinase pathway, acetyl-CoA => acetate (module M00579, complete in this genome):
Step 1: Acetyl-CoA <=> Acetyl phosphate. Acetyl-CoA + Orthophosphate <=> CoA + Acetyl phosphate (R00230, EC 2.3.1.8). Catalysed by phosphate acetyltransferase: NMCC_0579.
Step 2: Acetyl phosphate <=> Acetate. ATP + Acetate <=> ADP + Acetyl phosphate (R00315, EC 2.7.2.1). Catalysed by acetate kinase: ackA1 (NMCC_1423), ackA2 (NMCC_1711).

Reductive citrate cycle (Arnon-Buchanan cycle) (module M00173, partly present):
Step 1: Acetyl-CoA => Pyruvate. Reaction R01196 or R10866. No gene is listed for this step.
Step 2: Pyruvate => Phosphoenolpyruvate. ATP + Pyruvate + H2O <=> AMP + Phosphoenolpyruvate + Orthophosphate (R00199, EC 2.7.9.2). Catalysed by pyruvate, water dikinase: ppsA (NMCC_0566).
Step 3: Phosphoenolpyruvate => Oxaloacetate. Orthophosphate + Oxaloacetate <=> H2O + Phosphoenolpyruvate + CO2 (R00345, EC 4.1.1.31). Catalysed by phosphoenolpyruvate carboxylase: ppc (NMCC_0124).
Step 4: Oxaloacetate => (S)-Malate. Reaction R00342. No gene is listed for this step.
Step 5: (S)-Malate <=> Fumarate. (S)-Malate <=> Fumarate + H2O (R01082, EC 4.2.1.2). Catalysed by fumarate hydratase, class I: fumA (NMCC_1519); fumarate hydratase, class II: fumC (NMCC_1371).
Step 6: Fumarate <=> Succinate. Quinone + Succinate <=> Hydroquinone + Fumarate (R02164, EC 1.3.5.1). Catalysed by succinate dehydrogenase flavoprotein subunit: sdhA (NMCC_0894); succinate dehydrogenase iron-sulfur subunit: sdhB (NMCC_0895); succinate dehydrogenase cytochrome b subunit: sdhC (NMCC_0892); succinate dehydrogenase membrane anchor subunit: sdhD (NMCC_0893).
Step 7: Succinate => Succinyl-CoA. ATP + Succinate + CoA <=> ADP + Orthophosphate + Succinyl-CoA (R00405, EC 6.2.1.5). Catalysed by succinyl-CoA synthetase alpha subunit: sucD (NMCC_0903); succinyl-CoA synthetase beta subunit: sucC (NMCC_0902).
Step 8: Succinyl-CoA => 2-Oxoglutarate. Reaction R01197. No gene is listed for this step.
Step 9: 2-Oxoglutarate => Isocitrate. Isocitrate + NADP+ <=> 2-Oxoglutarate + CO2 + NADPH + H+ (R00267, EC 1.1.1.42). Catalysed by isocitrate dehydrogenase: icd (NMCC_0861).
Step 10: Isocitrate => cis-Aconitate. Isocitrate <=> cis-Aconitate + H2O (R01900, EC 4.2.1.3). Catalysed by aconitate hydratase 2 / 2-methylisocitrate dehydratase: acnB (NMCC_1475).
Step 11: cis-Aconitate => Citrate. Citrate <=> cis-Aconitate + H2O (R01325, EC 4.2.1.3). Catalysed by aconitate hydratase 2 / 2-methylisocitrate dehydratase: acnB.
Step 12: Citrate => (3S)-Citryl-CoA. Reaction R01322. No gene is listed for this step.
Step 13: (3S)-Citryl-CoA => Oxaloacetate + Acetyl-CoA. Reaction R00354. No gene is listed for this step.

Further reactions:
- Acetyl-CoA => Malonyl-CoA. ATP + Acetyl-CoA + HCO3- <=> ADP + Orthophosphate + Malonyl-CoA (R00742, EC 6.4.1.2). Catalysed by acetyl-CoA carboxylase, biotin carboxylase subunit: accC (NMCC_0360); acetyl-CoA carboxylase carboxyl transferase subunit alpha: accA (NMCC_1058); acetyl-CoA carboxylase carboxyl transferase subunit beta: accD (NMCC_0635); acetyl-CoA carboxylase biotin carboxyl carrier protein: accB (NMCC_0361).
- Formate + Tetrahydrofolate => 10-Formyltetrahydrofolate. Tetrahydrofolate + Formate + ATP <=> ADP + Orthophosphate + 10-Formyltetrahydrofolate (R00943, EC 6.3.4.3). Catalysed by formate--tetrahydrofolate ligase: fhs (NMCC_0383).
- 10-Formyltetrahydrofolate => 5,10-Methenyltetrahydrofolate. 5,10-Methenyltetrahydrofolate + H2O <=> 10-Formyltetrahydrofolate + H+ (R01655, EC 3.5.4.9). Catalysed by methylenetetrahydrofolate dehydrogenase (NADP+) / methenyltetrahydrofolate cyclohydrolase: folD (NMCC_0107).
- 5,10-Methenyltetrahydrofolate => 5,10-Methylenetetrahydrofolate. 5,10-Methylenetetrahydrofolate + NADP+ <=> 5,10-Methenyltetrahydrofolate + NADPH (R01220, EC 1.5.1.5). Catalysed by methylenetetrahydrofolate dehydrogenase (NADP+) / methenyltetrahydrofolate cyclohydrolase: folD.
- 5,10-Methylenetetrahydrofolate => 5-Methyltetrahydrofolate. 5-Methyltetrahydrofolate + NAD+ <=> 5,10-Methylenetetrahydrofolate + NADH + H+ (R07168, EC 1.5.1.54). Catalysed by methylenetetrahydrofolate reductase (NADH): metF (NMCC_0886).

Modules complete in this genome:
- Phosphate acetyltransferase-acetate kinase pathway, acetyl-CoA => acetate (M00579)
